AGORA2 Salmonella enterica subsp enterica serovar Enteritidis str CDC 2010K 0968: Cholesterol metabolism
Organism: Salmonella enterica subsp enterica serovar Enteritidis str CDC 2010K 0968
4 reactions and 3 genes.

1. Dimethylallyltranstransferase, EC 2.5.1.1
   Dimethylallyl diphosphate + Isopentenyl diphosphate => Geranyl diphosphate + Diphosphate  (cytosol)
   Genes: unknown gene and SEEE0968_RS18535 and SEEE0968_RS04330 and unknown gene

2. Geranyltranstransferase, EC 2.5.1.10
   Geranyl diphosphate + Isopentenyl diphosphate => Farnesyl diphosphate + Diphosphate  (cytosol)
   Genes: unknown gene and SEEE0968_RS18535 and SEEE0968_RS04330 and unknown gene

3. Farnesyltranstransferase, EC 2.5.1.29
   Farnesyl diphosphate + Isopentenyl diphosphate => 2-trans,6-trans,10-trans-geranylgeranyl diphosphate(3-) + Diphosphate  (cytosol)
   Genes: SEEE0968_RS04330

4. Farnesyltranstransferase (Trans, Trans, Cis-Geranylgeranyl Diphosphate-Generating), EC 2.5.1.-
   Farnesyl diphosphate + Isopentenyl diphosphate => Diphosphate + trans,trans,cis-Geranylgeranyl diphosphate  (cytosol)
   Genes: SEEE0968_RS19470

Genes: SEEE0968_RS18535, SEEE0968_RS04330, SEEE0968_RS19470